Pyruvate metabolism in Homo sapiens
Subsystem of ecModel (SysBioChalmers/EnzymeConstrained_humanModels), a genome-scale metabolic model of Homo sapiens. It holds 82 reactions and 31 genes.

1. (arm) (arm_HMR_1568)
   acetaldehyde + H2O + NAD+ => pmet_HMR_1568  (cytosol)
   Genes: ALDH3B1 or ALDH3A1 or ALDH1A3

2. (No1) (HMR_1568No1)
   6.132e-06 prot_P43353 [extracellular] + pmet_HMR_1568 [cytosol] => acetate [cytosol] + 2 H+ [cytosol] + NADH [cytosol]
   Genes: ALDH3B1

3. (No2) (HMR_1568No2)
   6.132e-06 prot_P30838 [extracellular] + pmet_HMR_1568 [cytosol] => acetate [cytosol] + 2 H+ [cytosol] + NADH [cytosol]
   Genes: ALDH3A1

4. (No3) (HMR_1568No3)
   6.132e-06 prot_P47895 [extracellular] + pmet_HMR_1568 [cytosol] => acetate [cytosol] + 2 H+ [cytosol] + NADH [cytosol]
   Genes: ALDH1A3

5. (arm) (arm_HMR_4087)
   malate + NAD+ => pmet_HMR_4087  (mitochondria)
   Genes: ME2 or ME3

6. (No1) (HMR_4087No1)
   pmet_HMR_4087 [mitochondria] + 5.0505e-06 prot_P23368 [extracellular] => CO2 [mitochondria] + NADH [mitochondria] + pyruvate [mitochondria]
   Genes: ME2

7. (No1) (HMR_4143No1)
   ATP [mitochondria] + HCO3- [mitochondria] + pyruvate [mitochondria] + 0.00099206 prot_P11498 [extracellular] => ADP [mitochondria] + H+ [mitochondria] + OAA [mitochondria] + Pi [mitochondria]
   Genes: PC

8. (No1) (HMR_4103No1)
   GTP [mitochondria] + OAA [mitochondria] + 5.144e-06 prot_Q16822 [extracellular] => CO2 [mitochondria] + GDP [mitochondria] + PEP [mitochondria]
   Genes: PCK2

9. (arm) (arm_HMR_4280)
   H+ + NADH + pyruvate => pmet_HMR_4280  (mitochondria)
   Genes: LDHB or LDHA or UEVLD

10. (No1) (HMR_4280No1)
   1.0046e-06 prot_P07195 [extracellular] + pmet_HMR_4280 [mitochondria] => L-lactate [mitochondria] + NAD+ [mitochondria]
   Genes: LDHB

11. (reversible) (arm) (arm_HMR_4280_REV)
   L-lactate + NAD+ => pmet_HMR_4280_REV  (mitochondria)
   Genes: LDHB or LDHA or UEVLD

12. (reversible) (No1) (HMR_4280_REVNo1)
   4.6296e-06 prot_P07195 [extracellular] + pmet_HMR_4280_REV [mitochondria] => H+ [mitochondria] + NADH [mitochondria] + pyruvate [mitochondria]
   Genes: LDHB

13. (reversible) (No2) (HMR_4280_REVNo2)
   4.6296e-06 prot_P00338 [extracellular] + pmet_HMR_4280_REV [mitochondria] => H+ [mitochondria] + NADH [mitochondria] + pyruvate [mitochondria]
   Genes: LDHA

14. (reversible) (No3) (HMR_4280_REVNo3)
   4.6296e-06 prot_Q8IX04 [extracellular] + pmet_HMR_4280_REV [mitochondria] => H+ [mitochondria] + NADH [mitochondria] + pyruvate [mitochondria]
   Genes: UEVLD

15. (No2) (HMR_4280No2)
   1.0046e-06 prot_P00338 [extracellular] + pmet_HMR_4280 [mitochondria] => L-lactate [mitochondria] + NAD+ [mitochondria]
   Genes: LDHA

16. (No3) (HMR_4280No3)
   1.0046e-06 prot_Q8IX04 [extracellular] + pmet_HMR_4280 [mitochondria] => L-lactate [mitochondria] + NAD+ [mitochondria]
   Genes: UEVLD

17. (No2) (HMR_4087No2)
   pmet_HMR_4087 [mitochondria] + 5.4466e-06 prot_Q16798 [extracellular] => CO2 [mitochondria] + NADH [mitochondria] + pyruvate [mitochondria]
   Genes: ME3

18. (arm) (arm_HMR_4089)
   malate + NADP+ => pmet_HMR_4089  (cytosol)
   Genes: RWDD2A or ME1

19. (No1) (HMR_4089No1)
   pmet_HMR_4089 [cytosol] + 2.0455e-06 prot_Q9UIY3 [extracellular] => CO2 [cytosol] + NADPH [cytosol] + pyruvate [cytosol]
   Genes: RWDD2A

20. (No2) (HMR_4089No2)
   pmet_HMR_4089 [cytosol] + 2.0455e-06 prot_P48163 [extracellular] => CO2 [cytosol] + NADPH [cytosol] + pyruvate [cytosol]
   Genes: ME1

21. (arm) (arm_HMR_4091)
   malate + NADP+ => pmet_HMR_4091  (mitochondria)
   Genes: ME2 or ME3

22. (No1) (HMR_4091No1)
   5.0505e-06 prot_P23368 [extracellular] + pmet_HMR_4091 [mitochondria] => CO2 [mitochondria] + NADPH [mitochondria] + pyruvate [mitochondria]
   Genes: ME2

23. (No2) (HMR_4091No2)
   2.0455e-06 prot_Q16798 [extracellular] + pmet_HMR_4091 [mitochondria] => CO2 [mitochondria] + NADPH [mitochondria] + pyruvate [mitochondria]
   Genes: ME3

24. (No1) (HMR_4193No1)
   CDP [cytosol] + H+ [cytosol] + PEP [cytosol] + 2.3501e-07 prot_P14618 [extracellular] => CTP [cytosol] + pyruvate [cytosol]
   Genes: PKM

25. (arm) (arm_HMR_8506)
   H2O + lactaldehyde + NAD+ => pmet_HMR_8506  (mitochondria)
   Genes: ALDH3A2 or ALDH2 or ALDH1B1 or ALDH9A1 or ALDH7A1

26. (No1) (HMR_8506No1)
   7.9365e-05 prot_P51648 [extracellular] + pmet_HMR_8506 [mitochondria] => 2 H+ [mitochondria] + L-lactate [mitochondria] + NADH [mitochondria]
   Genes: ALDH3A2

27. (No2) (HMR_8506No2)
   7.9365e-05 prot_P05091 [extracellular] + pmet_HMR_8506 [mitochondria] => 2 H+ [mitochondria] + L-lactate [mitochondria] + NADH [mitochondria]
   Genes: ALDH2

28. (No3) (HMR_8506No3)
   7.9365e-05 prot_P30837 [extracellular] + pmet_HMR_8506 [mitochondria] => 2 H+ [mitochondria] + L-lactate [mitochondria] + NADH [mitochondria]
   Genes: ALDH1B1

29. (No4) (HMR_8506No4)
   7.9365e-05 prot_P49189 [extracellular] + pmet_HMR_8506 [mitochondria] => 2 H+ [mitochondria] + L-lactate [mitochondria] + NADH [mitochondria]
   Genes: ALDH9A1

30. (No5) (HMR_8506No5)
   7.9365e-05 prot_P49419 [extracellular] + pmet_HMR_8506 [mitochondria] => 2 H+ [mitochondria] + L-lactate [mitochondria] + NADH [mitochondria]
   Genes: ALDH7A1

31. (arm) (arm_HMR_8511)
   (R)-S-lactoylglutathione + H2O => pmet_HMR_8511  (mitochondria)
   Genes: HAGH or HAGHL

32. (No1) (HMR_8511No1)
   1.5964e-07 prot_Q16775 [extracellular] + pmet_HMR_8511 [mitochondria] => D-lactate [mitochondria] + GSH [mitochondria] + H+ [mitochondria]
   Genes: HAGH

33. (No2) (HMR_8511No2)
   1.5964e-07 prot_Q6PII5 [extracellular] + pmet_HMR_8511 [mitochondria] => D-lactate [mitochondria] + GSH [mitochondria] + H+ [mitochondria]
   Genes: HAGHL

34. (No1) (HMR_8516No1)
   DHAP [cytosol] + 4.085e-05 prot_Q13825 [extracellular] => methylglyoxal [cytosol] + Pi [cytosol]
   Genes: AUH

35. (arm) (arm_HMR_3853)
   GSH + methylglyoxal => pmet_HMR_3853  (cytosol)
   Genes: GLO1 or GLOD4

36. (No1) (HMR_3853No1)
   pmet_HMR_3853 [cytosol] + 2.4582e-07 prot_Q04760 [extracellular] => (R)-S-lactoylglutathione [cytosol]
   Genes: GLO1

37. (arm) (arm_HMR_3857)
   (R)-S-lactoylglutathione + H2O => pmet_HMR_3857  (cytosol)
   Genes: HAGH or HAGHL

38. (No1) (HMR_3857No1)
   pmet_HMR_3857 [cytosol] + 1.5964e-07 prot_Q16775 [extracellular] => D-lactate [cytosol] + GSH [cytosol] + H+ [cytosol]
   Genes: HAGH

39. (R)-Lactate:Ferricytochrome-C 2-Oxidoreductase (HMR_3859), EC 1.1.2.4
   D-lactate [cytosol] + 2 ferricytochrome C [mitochondria] => 2 ferrocytochrome C [mitochondria] + 2 H+ [cytosol] + pyruvate [cytosol]
   Genes: CYB5D1

40. (reversible) (No1) (HMR_8502_REVNo1)
   D-lactaldehyde [cytosol] + GSH [cytosol] + NAD+ [cytosol] + 1.5288e-07 prot_P11766 [extracellular] => (R)-S-lactoylglutathione [cytosol] + H+ [cytosol] + NADH [cytosol]
   Genes: ADH5

41. (No1) (HMR_8502No1)
   (R)-S-lactoylglutathione [cytosol] + H+ [cytosol] + NADH [cytosol] + 5.4466e-07 prot_P11766 [extracellular] => D-lactaldehyde [cytosol] + GSH [cytosol] + NAD+ [cytosol]
   Genes: ADH5

42. (arm) (arm_HMR_8504)
   D-lactaldehyde + H2O + NAD+ => pmet_HMR_8504  (cytosol)
   Genes: ALDH3A2 or ALDH2 or ALDH1B1 or ALDH9A1 or ALDH7A1

43. (No1) (HMR_8504No1)
   7.9365e-05 prot_P51648 [extracellular] + pmet_HMR_8504 [cytosol] => D-lactate [cytosol] + 2 H+ [cytosol] + NADH [cytosol]
   Genes: ALDH3A2

44. (No2) (HMR_8504No2)
   7.9365e-05 prot_P05091 [extracellular] + pmet_HMR_8504 [cytosol] => D-lactate [cytosol] + 2 H+ [cytosol] + NADH [cytosol]
   Genes: ALDH2

45. (No3) (HMR_8504No3)
   7.9365e-05 prot_P30837 [extracellular] + pmet_HMR_8504 [cytosol] => D-lactate [cytosol] + 2 H+ [cytosol] + NADH [cytosol]
   Genes: ALDH1B1

46. (No4) (HMR_8504No4)
   7.9365e-05 prot_P49189 [extracellular] + pmet_HMR_8504 [cytosol] => D-lactate [cytosol] + 2 H+ [cytosol] + NADH [cytosol]
   Genes: ALDH9A1

47. (No5) (HMR_8504No5)
   7.9365e-05 prot_P49419 [extracellular] + pmet_HMR_8504 [cytosol] => D-lactate [cytosol] + 2 H+ [cytosol] + NADH [cytosol]
   Genes: ALDH7A1

48. (arm) (arm_HMR_8509)
   D-lactaldehyde + H+ + NADPH => pmet_HMR_8509  (cytosol)
   Genes: AKR7A2 or AKR1B1 or AKR1A1

49. (No1) (HMR_8509No1)
   1.5518e-06 prot_O43488 [extracellular] + pmet_HMR_8509 [cytosol] => NADP+ [cytosol] + propane-1,2-diol [cytosol]
   Genes: AKR7A2

50. (arm) (arm_HMR_8507)
   NAD+ + propane-1,2-diol => pmet_HMR_8507  (cytosol)
   Genes: PTGR3 or ADH5

51. (No1) (HMR_8507No1)
   0.00057249 prot_Q8N4Q0 [extracellular] + pmet_HMR_8507 [cytosol] => D-lactaldehyde [cytosol] + H+ [cytosol] + NADH [cytosol]
   Genes: PTGR3

52. (No2) (HMR_8507No2)
   1.5288e-07 prot_P11766 [extracellular] + pmet_HMR_8507 [cytosol] => D-lactaldehyde [cytosol] + H+ [cytosol] + NADH [cytosol]
   Genes: ADH5

53. (arm) (arm_HMR_8508)
   NAD+ + propane-1,2-diol => pmet_HMR_8508  (cytosol)
   Genes: PTGR3 or ADH5

54. (No1) (HMR_8508No1)
   0.00057249 prot_Q8N4Q0 [extracellular] + pmet_HMR_8508 [cytosol] => H+ [cytosol] + lactaldehyde [cytosol] + NADH [cytosol]
   Genes: PTGR3

55. (arm) (arm_HMR_3855)
   H+ + lactaldehyde + NADPH => pmet_HMR_3855  (cytosol)
   Genes: AKR1B1 or AKR1B10

56. (No1) (HMR_3855No1)
   1.9425e-06 prot_P15121 [extracellular] + pmet_HMR_3855 [cytosol] => NADP+ [cytosol] + propane-1,2-diol [cytosol]
   Genes: AKR1B1

57. (No2) (HMR_3855No2)
   1.5518e-06 prot_O60218 [extracellular] + pmet_HMR_3855 [cytosol] => NADP+ [cytosol] + propane-1,2-diol [cytosol]
   Genes: AKR1B10

58. (arm) (arm_HMR_8503)
   H2O + lactaldehyde + NAD+ => pmet_HMR_8503  (cytosol)
   Genes: ALDH3B1 or ALDH3A2 or ALDH3A1 or ALDH9A1 or ALDH7A1 or ALDH1A3

59. (No1) (HMR_8503No1)
   6.132e-06 prot_P43353 [extracellular] + pmet_HMR_8503 [cytosol] => 2 H+ [cytosol] + L-lactate [cytosol] + NADH [cytosol]
   Genes: ALDH3B1

60. HMR_8514, EC 1.1.2.4
   2 ferricytochrome C [mitochondria] + L-lactate [cytosol] => 2 ferrocytochrome C [mitochondria] + 2 H+ [cytosol] + pyruvate [cytosol]
   Genes: CYB5D1

61. (No2) (HMR_8503No2)
   7.9365e-05 prot_P51648 [extracellular] + pmet_HMR_8503 [cytosol] => 2 H+ [cytosol] + L-lactate [cytosol] + NADH [cytosol]
   Genes: ALDH3A2

62. (No3) (HMR_8503No3)
   6.132e-06 prot_P30838 [extracellular] + pmet_HMR_8503 [cytosol] => 2 H+ [cytosol] + L-lactate [cytosol] + NADH [cytosol]
   Genes: ALDH3A1

63. (No4) (HMR_8503No4)
   7.9365e-05 prot_P49189 [extracellular] + pmet_HMR_8503 [cytosol] => 2 H+ [cytosol] + L-lactate [cytosol] + NADH [cytosol]
   Genes: ALDH9A1

64. (No5) (HMR_8503No5)
   7.9365e-05 prot_P49419 [extracellular] + pmet_HMR_8503 [cytosol] => 2 H+ [cytosol] + L-lactate [cytosol] + NADH [cytosol]
   Genes: ALDH7A1

65. (No6) (HMR_8503No6)
   6.132e-06 prot_P47895 [extracellular] + pmet_HMR_8503 [cytosol] => 2 H+ [cytosol] + L-lactate [cytosol] + NADH [cytosol]
   Genes: ALDH1A3

66. (No2) (HMR_8508No2)
   1.5288e-07 prot_P11766 [extracellular] + pmet_HMR_8508 [cytosol] => H+ [cytosol] + lactaldehyde [cytosol] + NADH [cytosol]
   Genes: ADH5

67. (No2) (HMR_8509No2)
   1.9425e-06 prot_P15121 [extracellular] + pmet_HMR_8509 [cytosol] => NADP+ [cytosol] + propane-1,2-diol [cytosol]
   Genes: AKR1B1

68. (No3) (HMR_8509No3)
   2.0276e-05 prot_P14550 [extracellular] + pmet_HMR_8509 [cytosol] => NADP+ [cytosol] + propane-1,2-diol [cytosol]
   Genes: AKR1A1

69. (No2) (HMR_3857No2)
   pmet_HMR_3857 [cytosol] + 1.5964e-07 prot_Q6PII5 [extracellular] => D-lactate [cytosol] + GSH [cytosol] + H+ [cytosol]
   Genes: HAGHL

70. (No2) (HMR_3853No2)
   pmet_HMR_3853 [cytosol] + 2.4582e-07 prot_Q9HC38 [extracellular] => (R)-S-lactoylglutathione [cytosol]
   Genes: GLOD4

71. (arm) (arm_HMR_3854)
   H+ + methylglyoxal + NADH => pmet_HMR_3854  (cytosol)
   Genes: AKR1B1 or AKR1B10

72. (No1) (HMR_3854No1)
   0.00064599 prot_P15121 [extracellular] + pmet_HMR_3854 [cytosol] => lactaldehyde [cytosol] + NAD+ [cytosol]
   Genes: AKR1B1

73. (No2) (HMR_3854No2)
   5.4466e-07 prot_O60218 [extracellular] + pmet_HMR_3854 [cytosol] => lactaldehyde [cytosol] + NAD+ [cytosol]
   Genes: AKR1B10

74. (arm) (arm_HMR_8497)
   H+ + methylglyoxal + NADPH => pmet_HMR_8497  (cytosol)
   Genes: AKR7A2 or AKR1B1 or AKR1A1

75. (No1) (HMR_8497No1)
   1.5518e-06 prot_O43488 [extracellular] + pmet_HMR_8497 [cytosol] => hydroxyacetone [cytosol] + NADP+ [cytosol]
   Genes: AKR7A2

76. (arm) (arm_HMR_8500)
   H+ + hydroxyacetone + NADPH => pmet_HMR_8500  (cytosol)
   Genes: AKR7A2 or AKR1B1 or AKR1A1

77. (No1) (HMR_8500No1)
   1.5518e-06 prot_O43488 [extracellular] + pmet_HMR_8500 [cytosol] => NADP+ [cytosol] + propane-1,2-diol [cytosol]
   Genes: AKR7A2

78. (No2) (HMR_8500No2)
   1.9425e-06 prot_P15121 [extracellular] + pmet_HMR_8500 [cytosol] => NADP+ [cytosol] + propane-1,2-diol [cytosol]
   Genes: AKR1B1

79. (No3) (HMR_8500No3)
   4.2735e-05 prot_P14550 [extracellular] + pmet_HMR_8500 [cytosol] => NADP+ [cytosol] + propane-1,2-diol [cytosol]
   Genes: AKR1A1

80. (No2) (HMR_8497No2)
   0.00064599 prot_P15121 [extracellular] + pmet_HMR_8497 [cytosol] => hydroxyacetone [cytosol] + NADP+ [cytosol]
   Genes: AKR1B1

81. (No3) (HMR_8497No3)
   4.2735e-05 prot_P14550 [extracellular] + pmet_HMR_8497 [cytosol] => hydroxyacetone [cytosol] + NADP+ [cytosol]
   Genes: AKR1A1

82. (No1) (HMR_8501No1)
   H+ [cytosol] + methylglyoxal [cytosol] + NADPH [cytosol] + 3.3029e-06 prot_Q9UBQ7 [extracellular] => D-lactaldehyde [cytosol] + NADP+ [cytosol]
   Genes: GRHPR